A KEGG organism pathway
Organism: Taylorella equigenitalis ATCC 35865 (Prokaryotes > Bacteria > Betaproteobacteria > Taylorella)
Genes are placed on KEGG's reference pathway by orthology. The organism may not use every step.

[Reactions]
- L-Tyrosine => L-Tyrosyl-tRNA(Tyr). ATP + L-Tyrosine + tRNA(Tyr) <=> AMP + Diphosphate + L-Tyrosyl-tRNA(Tyr) (R02918, EC 6.1.1.1). Catalysed by tyrosyl-tRNA synthetase: tyrS (KUI_1382).
- L-Alanine => L-Alanyl-tRNA. ATP + L-Alanine + tRNA(Ala) <=> AMP + Diphosphate + L-Alanyl-tRNA (R03038, EC 6.1.1.7). Catalysed by alanyl-tRNA synthetase: alaS (KUI_0629).
- L-Arginine => L-Arginyl-tRNA(Arg). ATP + L-Arginine + tRNA(Arg) <=> AMP + Diphosphate + L-Arginyl-tRNA(Arg) (R03646, EC 6.1.1.19). Catalysed by arginyl-tRNA synthetase: argS (KUI_0022).
- L-Asparaginyl-tRNA(Asn) => L-Aspartyl-tRNA(Asn). L-Asparaginyl-tRNA(Asn) + L-Glutamate + Orthophosphate + ADP <=> L-Aspartyl-tRNA(Asn) + L-Glutamine + ATP + H2O (R04212, EC 6.3.5.6). Catalysed by aspartyl-tRNA(Asn)/glutamyl-tRNA(Gln) amidotransferase subunit A: gatA (KUI_0184); aspartyl-tRNA(Asn)/glutamyl-tRNA(Gln) amidotransferase subunit B: gatB (KUI_0183); aspartyl-tRNA(Asn)/glutamyl-tRNA(Gln) amidotransferase subunit C: gatC (KUI_0185).
- L-Cysteine => L-Cysteinyl-tRNA(Cys). ATP + L-Cysteine + tRNA(Cys) <=> AMP + Diphosphate + L-Cysteinyl-tRNA(Cys) (R03650, EC 6.1.1.16). Catalysed by cysteinyl-tRNA synthetase: cysS (KUI_0597).
- L-Glutamine => Glutaminyl-tRNA. ATP + L-Glutamine + tRNA(Gln) <=> AMP + Diphosphate + Glutaminyl-tRNA (R03652, EC 6.1.1.18). Catalysed by glutaminyl-tRNA synthetase: glnS (KUI_1323).
- Glutaminyl-tRNA => L-Glutamyl-tRNA(Gln). Glutaminyl-tRNA + L-Glutamate + Orthophosphate + ADP <=> L-Glutamyl-tRNA(Gln) + L-Glutamine + ATP + H2O (R03905, EC 6.3.5.7). Catalysed by aspartyl-tRNA(Asn)/glutamyl-tRNA(Gln) amidotransferase subunit A: gatA; aspartyl-tRNA(Asn)/glutamyl-tRNA(Gln) amidotransferase subunit B: gatB; aspartyl-tRNA(Asn)/glutamyl-tRNA(Gln) amidotransferase subunit C: gatC.
- Glycine => Glycyl-tRNA(Gly). ATP + Glycine + tRNA(Gly) <=> AMP + Diphosphate + Glycyl-tRNA(Gly) (R03654, EC 6.1.1.14). Catalysed by glycyl-tRNA synthetase alpha chain: glyQ (KUI_1310); glycyl-tRNA synthetase beta chain: glyS (KUI_1311).
- L-Histidine => L-Histidyl-tRNA(His). ATP + L-Histidine + tRNA(His) <=> AMP + Diphosphate + L-Histidyl-tRNA(His) (R03655, EC 6.1.1.21). Catalysed by histidyl-tRNA synthetase: hisS (KUI_0922).
- L-Isoleucine => L-Isoleucyl-tRNA(Ile). ATP + L-Isoleucine + tRNA(Ile) <=> AMP + Diphosphate + L-Isoleucyl-tRNA(Ile) (R03656, EC 6.1.1.5). Catalysed by isoleucyl-tRNA synthetase: ileS (KUI_1049).
- L-Leucine => L-Leucyl-tRNA. ATP + L-Leucine + tRNA(Leu) <=> AMP + Diphosphate + L-Leucyl-tRNA (R03657, EC 6.1.1.4). Catalysed by leucyl-tRNA synthetase: leuS (KUI_0586).
- L-Lysine => L-Lysyl-tRNA. ATP + L-Lysine + tRNA(Lys) <=> AMP + Diphosphate + L-Lysyl-tRNA (R03658, EC 6.1.1.6). Catalysed by lysyl-tRNA synthetase, class II: lysS (KUI_0646).
- L-Methionine => L-Methionyl-tRNA. ATP + L-Methionine + tRNA(Met) <=> AMP + Diphosphate + L-Methionyl-tRNA (R03659, EC 6.1.1.10). Catalysed by methionyl-tRNA synthetase: metG (KUI_0331).
- L-Methionyl-tRNA + 10-Formyltetrahydrofolate <=> Tetrahydrofolate + N-Formylmethionyl-tRNA (R03940, EC 2.1.2.9). Catalysed by methionyl-tRNA formyltransferase: fmt (KUI_0071).
- L-Phenylalanine => L-Phenylalanyl-tRNA(Phe). ATP + L-Phenylalanine + tRNA(Phe) <=> AMP + Diphosphate + L-Phenylalanyl-tRNA(Phe) (R03660, EC 6.1.1.20). Catalysed by phenylalanyl-tRNA synthetase alpha chain: pheS (KUI_0661); phenylalanyl-tRNA synthetase beta chain: pheT (KUI_0662).
- L-Proline => L-Prolyl-tRNA(Pro). ATP + L-Proline + tRNA(Pro) <=> AMP + Diphosphate + L-Prolyl-tRNA(Pro) (R03661, EC 6.1.1.15). Catalysed by prolyl-tRNA synthetase: proS (KUI_0388).
- L-Serine => L-Seryl-tRNA(Ser). ATP + L-Serine + tRNA(Ser) <=> AMP + Diphosphate + L-Seryl-tRNA(Ser) (R03662, EC 6.1.1.11). Catalysed by seryl-tRNA synthetase: serS (KUI_1193).
- L-Threonine => L-Threonyl-tRNA(Thr). ATP + L-Threonine + tRNA(Thr) <=> AMP + Diphosphate + L-Threonyl-tRNA(Thr) (R03663, EC 6.1.1.3). Catalysed by threonyl-tRNA synthetase: thrS (KUI_1097).
- L-Tryptophan => L-Tryptophanyl-tRNA(Trp). ATP + L-Tryptophan + tRNA(Trp) <=> AMP + Diphosphate + L-Tryptophanyl-tRNA(Trp) (R03664, EC 6.1.1.2). Catalysed by tryptophanyl-tRNA synthetase: KUI_0617.
- L-Valine => L-Valyl-tRNA(Val). ATP + L-Valine + tRNA(Val) <=> AMP + Diphosphate + L-Valyl-tRNA(Val) (R03665, EC 6.1.1.9). Catalysed by valyl-tRNA synthetase: valS (KUI_0927).
- L-Aspartate => L-Aspartyl-tRNA(Asp). tRNA(Asp) + L-Aspartate + ATP <=> L-Aspartyl-tRNA(Asp) + Diphosphate + AMP (R05577, EC 6.1.1.12). Catalysed by aspartyl-tRNA synthetase: aspS (KUI_0048).
- L-Glutamate => L-Glutamyl-tRNA(Glu). tRNA(Glu) + L-Glutamate + ATP <=> L-Glutamyl-tRNA(Glu) + Diphosphate + AMP (R05578, EC 6.1.1.17). Catalysed by glutamyl-tRNA synthetase: gltX (KUI_1391).
- L-Serine => L-Seryl-tRNA(Sec). ATP + L-Serine + tRNA(Sec) <=> AMP + Diphosphate + L-Seryl-tRNA(Sec) (R08218, EC 6.1.1.11). Catalysed by seryl-tRNA synthetase: serS.

[Other genes on the map]
- KUI_0289: tRNA-Ala [K14218]
- KUI_0736: tRNA-Ala [K14218]
- KUI_0402: tRNA-Ala [K14218]
- KUI_0600: tRNA-Arg [K14219]
- KUI_1166: tRNA-Arg [K14219]
- KUI_1249: tRNA-Arg [K14219]
- KUI_1440: tRNA-Arg [K14219]
- KUI_1030: tRNA-Asn [K14220]
- KUI_1031: tRNA-Asn [K14220]
- KUI_1363: tRNA-Asp [K14221]
- KUI_1220: tRNA-Cys [K14222]
- KUI_0350: tRNA-Gln [K14223]
- KUI_1362: tRNA-Glu [K14224]
- KUI_1216: tRNA-Gly [K14225]
- KUI_1600: tRNA-Gly [K14225]
- KUI_1165: tRNA-His [K14226]
- KUI_0735: tRNA-Ile [K14227]
- KUI_0288: tRNA-Ile [K14227]
- KUI_0401: tRNA-Ile [K14227]
- KUI_0324: tRNA-Leu [K14228]
- KUI_0440: tRNA-Leu [K14228]
- KUI_0863: tRNA-Leu [K14228]
- KUI_1266: tRNA-Leu [K14228]
- KUI_1286: tRNA-Lys [K14229]
- KUI_0549: tRNA-Met [K14230]
- KUI_0622: tRNA-Met [K14230]
- KUI_1040: tRNA-Met [K14230]
- KUI_0278: tRNA-Phe [K14231]
- KUI_1264: tRNA-Pro [K14232]
- KUI_1265: tRNA-Ser [K14233]
- KUI_1377: tRNA-Ser [K14233]
- KUI_0605: tRNA-Ser [K14233]
- KUI_1460: tRNA-Thr [K14234]
- KUI_1599: tRNA-Thr [K14234]
- KUI_1596: tRNA-Trp [K14235]
- KUI_1601: tRNA-Tyr [K14236]
- KUI_0758: tRNA-Val [K14237]
- KUI_0908: tRNA-Val [K14237]

This pathway is Aminoacyl-tRNA biosynthesis - Taylorella equigenitalis ATCC 35865.
KEGG pathway tea00970
Class: Genetic Information Processing > Translation
